One subsystem of AGORA2 Clostridium jeddahtimonense CL 2, a genome-scale metabolic model of Clostridium jeddahtimonense CL 2, version 2.01: 68 reactions and 23 genes.

reaction | equation | compartment | EC | gene rule | PMID
CDP-glycerol polyglycerophosphate glycerophosphotransferase | N-Acetyl-beta-D-mannosaminyl-1,4-N-acetyl-D- glucosaminyldiphosphoundecaprenol + 45 CDPglycerol <-> 45 CMP + 45 proton + Prenol-45n teichoic acid | cytosol | - | unknown gene and (Clostridium_jeddahtimonense_CL_2.RAST.CDS.3752 or Clostridium_jeddahtimonense_CL_2.RAST.CDS.3507) | -
D-alanine-polyphosphoribitol ligase | 45 D-alanine + 45 ATP + Prenol-45n teichoic acid -> 45 AMP + 45 Water + 45 Diphosphate + Prenol-45n teichoic acid-alanine substituted | cytosol | - | - | -
Teichoic acid D-alanine substituted export | Peptidoglycan polymer (n-1 subunits) + Prenol-45n teichoic acid-alanine substituted <-> glycerol teichoic acid (n=45), linked, D-ala substituted + Undecaprenyl phosphate | cytosol | - | - | -
UDP-N-acetylglucosamine:undecaprenylphosphate N-acetylglucosamine -1-phosphate transferase | UDP-N-acetyl-alpha-D-glucosamine(2-) + Undecaprenyl phosphate -> UMP + Undecaprenyl diphospho N-acetyl-glucosamine | cytosol | 2.7.8.33 | Clostridium_jeddahtimonense_CL_2.RAST.CDS.2631 | -
Minor teichoic acid synthesis (n=30) | Water + 30 UDP-N-acetyl-D-galactosamine(2-) + 30 UDPglucose <-> minor teichoic acid (acetylgalactosamine glucose phosphate, n=30) + 30 UDP + 30 UMP | cytosol | - | - | -
teichuronic acid n=45 unlinked GalNAc-GlcA repeated | 45 UDP-N-acetyl-D-galactosamine(2-) + 45 UDP-D-glucuronate <-> 45 proton + teichuronic acid (GlcA + GalNac, 45 repeating unit) + 45 UDP + 45 UMP | cytosol | - | Clostridium_jeddahtimonense_CL_2.RAST.CDS.2366 and unknown genes | -
phospho-N-acetylmuramoyl-pentapeptide-transferase (gamma-glutamate) | UDP-N-acetylmuramoyl-L-alanyl-gamma-D-glutamyl-L-lysyl-D-alanyl-D-alanine + Undecaprenyl phosphate -> Undecaprenyl-diphospho-N-acetylmuramoyl-L-alanyl-gamma-D-glutamyl-L-lysyl-D-alanyl-D-alanine + UMP | cytosol | 2.7.8.13 | Clostridium_jeddahtimonense_CL_2.RAST.CDS.2353 | -
UDP-N-acetylglucosamine-N-acetylmuramyl-(pentapeptide)pyrophosphoryl-undecaprenol N-acetylglucosamine transferase | Undecaprenyl-diphospho-N-acetylmuramoyl-L-alanyl-gamma-D-glutamyl-L-lysyl-D-alanyl-D-alanine + UDP-N-acetyl-alpha-D-glucosamine(2-) -> proton + Undecaprenyl-diphospho-N-acetylmuramoyl-(N-acetylglucosamine)-L-alanyl-gamma-D-glutamyl-L-lysyl-D-alanyl-D-alanine + UDP | cytosol | 2.4.1.227 | Clostridium_jeddahtimonense_CL_2.RAST.CDS.1068 | -
glutamine synthetase (uaaGgla) | ATP + Ammonium + Undecaprenyl-diphospho-N-acetylmuramoyl-(N-acetylglucosamine)-L-alanyl-gamma-D-glutamyl-L-lysyl-D-alanyl-D-alanine -> ADP + proton + hydrogenphosphate + Undecaprenyl-diphospho-N-acetylmuramoyl-(N-acetylglucosamine)-L-alanyl-D-isoglutaminyl-L-lysyl-D-alanyl-D-alanine | cytosol | 6.3.1.2 | Clostridium_jeddahtimonense_CL_2.RAST.CDS.3127 | -
phospho-N-acetylmuramoyl-pentapeptide-transferase (meso-2,6-diaminopimelate) | Undecaprenyl phosphate + UDP-N-acetylmuramoyl-L-alanyl-D-glutamyl-meso-2,6-diaminopimeloyl-D-alanyl-D-alanine -> Undecaprenyl-diphospho-N-acetylmuramoyl-L-alanyl-D-glutamyl-meso-2,6-diaminopimeloyl-D-alanyl-D-alanine + UMP | cytosol | 2.7.8.13 | Clostridium_jeddahtimonense_CL_2.RAST.CDS.2353 | -
UDP-N-acetylglucosamine-N-acetylmuramyl-(pentapeptide)pyrophosphoryl-undecaprenol N-acetylglucosamine transferase | UDP-N-acetyl-alpha-D-glucosamine(2-) + Undecaprenyl-diphospho-N-acetylmuramoyl-L-alanyl-D-glutamyl-meso-2,6-diaminopimeloyl-D-alanyl-D-alanine -> proton + Undecaprenyl-diphospho-N-acetylmuramoyl-(N-acetylglucosamine)-L-ala-D-glu-meso-2,6-diaminopimeloyl-D-ala-D-ala + UDP | cytosol | 2.4.1.227 | Clostridium_jeddahtimonense_CL_2.RAST.CDS.1068 | -
glutamine synthetase (uaagmda) | ATP + Ammonium + Undecaprenyl-diphospho-N-acetylmuramoyl-(N-acetylglucosamine)-L-ala-D-glu-meso-2,6-diaminopimeloyl-D-ala-D-ala -> ADP + proton + hydrogenphosphate + Undecaprenyl-diphospho-N-acetylmuramoyl-(N-acetylglucosamine)-L-alanyl-D-glutaminyl-meso-2,6-diaminopimeloyl-D-alanyl-D-alanine | cytosol | 6.3.1.2 | Clostridium_jeddahtimonense_CL_2.RAST.CDS.3127 | -
Peptidoglycan subunit synthesis | Peptidoglycan polymer (n-1 subunits) + proton + Undecaprenyl-diphospho-N-acetylmuramoyl-(N-acetylglucosamine)-L-ala-D-glu-meso-2,6-diaminopimeloyl-D-ala-D-ala -> Peptidoglycan polymer (n subunits) + Carbon dioxide + Undecaprenyl diphosphate | cytosol | - | Clostridium_jeddahtimonense_CL_2.RAST.CDS.2901 or Clostridium_jeddahtimonense_CL_2.RAST.CDS.2138 or Clostridium_jeddahtimonense_CL_2.RAST.CDS.2555 | -
undecaprenyl-diphosphatase | Water + Undecaprenyl diphosphate -> proton + hydrogenphosphate + Undecaprenyl phosphate | cytosol | 3.6.1.27 | Clostridium_jeddahtimonense_CL_2.RAST.CDS.2836 | -
Teichoic acid glucose substituted export | Peptidoglycan polymer (n-1 subunits) + Prenol-45n teichoic acid-glucose substituted <-> glycerol teichoic acid (n=45), linked, glucose substituted + Undecaprenyl phosphate | cytosol | - | - | -
Teichoic acid unsubstituted export | Peptidoglycan polymer (n-1 subunits) + Prenol-45n teichoic acid <-> glycerol teichoic acid (n=45), linked, unsubstituted + Undecaprenyl phosphate | cytosol | - | - | -
Polyglycerol-phosphate alpha-glucosyltransferase | Prenol-45n teichoic acid + 45 UDPglucose <-> 45 proton + Prenol-45n teichoic acid-glucose substituted + 45 UDP | cytosol | - | - | -
glucosamine-1-phosphate N-acetyltransferase | Acetyl-CoA + D-Glucosamine 1-phosphate -> N-Acetyl-D-glucosamine 1-phosphate + Coenzyme A + proton | cytosol | 2.3.1.157 | Clostridium_jeddahtimonense_CL_2.RAST.CDS.225 and Clostridium_jeddahtimonense_CL_2.RAST.CDS.225 | -
glutamine synthetase (uaaAgld) | ATP + Ammonium + Undecaprenyl-diphospho-N-acetylmuramoyl-(N-acetylglucosamine)-L-alanyl-D-glutamyl-L-lysyl-D-alanyl-D-alanine -> ADP + proton + hydrogenphosphate + Undecaprenyl-diphospho-N-acetylmuramoyl-(N-acetylglucosamine)-L-alanyl-D-glutaminyl-L-lysyl-D-alanyl-D-alanine | cytosol | 6.3.1.2 | Clostridium_jeddahtimonense_CL_2.RAST.CDS.3127 | -
Hexadecanoyl(palmitoyl)-glycerol-3-phosphate O-acyltransferase | Glycerol 3-phosphate + fa6coa,Iso-C16:0 CoA Isohexadecanoyl-CoA <-> 1-hexadecanoyl-sn-glycerol 3-phosphate + Coenzyme A | cytosol | - | Clostridium_jeddahtimonense_CL_2.RAST.CDS.2017 and Clostridium_jeddahtimonense_CL_2.RAST.CDS.1595 | -
isoheptadecanoyl-UDP-glucosyltransferase (monoglucosyl) | 1,2-Diisoheptadecanoyl-sn-glycerol + UDPglucose <-> proton + Monoglucosyl-1,2 diisoheptadecanoylglycerol + UDP | cytosol | - | Clostridium_jeddahtimonense_CL_2.RAST.CDS.3377 | -
isoheptadecanoyl-UDP-glucosyltransferase (diglucosyl) | Monoglucosyl-1,2 diisoheptadecanoylglycerol + UDPglucose <-> Diglucosyl-1,2 diisoheptadecanoylglycerol + proton + UDP | cytosol | - | Clostridium_jeddahtimonense_CL_2.RAST.CDS.3377 | -
isoheptadecanoyl-lipoteichoic acid synthesis (n=24), linked, unsubstituted | 24 CDPglycerol + Diglucosyl-1,2 diisoheptadecanoylglycerol <-> 24 CMP + 24 proton + Isoheptadecanoyllipoteichoic acid (n=24), linked, unsubstituted | cytosol | 2.7.8.12 | Clostridium_jeddahtimonense_CL_2.RAST.CDS.3507 or Clostridium_jeddahtimonense_CL_2.RAST.CDS.3752 | -
Isoheptadecanoyl-lipoteichoic acid synthesis n=24 linked glucose substituted | Isoheptadecanoyllipoteichoic acid (n=24), linked, unsubstituted + 24 UDPglucose <-> 24 proton + Isoheptadecanoyllipoteichoic acid (n=24), linked, glucose substituted + 24 UDP | cytosol | - | - | -
Isoheptadecanoyl-lipoteichoic acid synthesis n=24 unlinked D-alanine substituted | 24 D-alanine + 24 ATP + Isoheptadecanoyllipoteichoic acid (n=24), linked, unsubstituted -> 24 AMP + 24 Water + Isoheptadecanoyllipoteichoic acid (n=24), linked, D-alanine substituted + 24 Diphosphate | cytosol | - | - | -
isoheptadecanoyl-lipoteichoic acid synthesis (n=24), linked, N-acetylglucosamine substituted | Isoheptadecanoyllipoteichoic acid (n=24), linked, unsubstituted + 24 UDP-N-acetyl-alpha-D-glucosamine(2-) <-> 24 proton + Isoheptadecanoyllipoteichoic acid (n=24), linked, N-acetyl-D-glucosamine + 24 UDP | cytosol | 2.7.8.- | Clostridium_jeddahtimonense_CL_2.RAST.CDS.2631 | -
isopentadecanoyl-UDP-glucosyltransferase (monoglucosyl) | 1,2-Diisopentadecanoyl-sn-glycerol + UDPglucose <-> proton + Monoglucosyl-1,2 diisopentadecanoylglycerol + UDP | cytosol | - | Clostridium_jeddahtimonense_CL_2.RAST.CDS.3377 | -
isopentadecanoyl-UDP-glucosyltransferase (diglucosyl) | Monoglucosyl-1,2 diisopentadecanoylglycerol + UDPglucose <-> Diglucosyl-1,2 diisopentadecanoylglycerol + proton + UDP | cytosol | - | Clostridium_jeddahtimonense_CL_2.RAST.CDS.3377 | -
isopentadecanoyl-lipoteichoic acid synthesis (n=24), linked, unsubstituted | 24 CDPglycerol + Diglucosyl-1,2 diisopentadecanoylglycerol <-> 24 CMP + 24 proton + Isopentadecanoyllipoteichoic acid (n=24), linked, unsubstituted | cytosol | 2.7.8.12 | Clostridium_jeddahtimonense_CL_2.RAST.CDS.3752 or Clostridium_jeddahtimonense_CL_2.RAST.CDS.3507 | -
isopentadecanoyl-lipoteichoic acid synthesis (n=24), linked, N-acetylglucosamine substituted | Isopentadecanoyllipoteichoic acid (n=24), linked, unsubstituted + 24 UDP-N-acetyl-alpha-D-glucosamine(2-) <-> 24 proton + Isopentadecanoyllipoteichoic acid (n=24), linked, N-acetyl-D-glucosamine + 24 UDP | cytosol | 2.7.8.- | Clostridium_jeddahtimonense_CL_2.RAST.CDS.2631 | -
isotetradecanoyl-UDP-glucosyltransferase (monoglucosyl) | 1,2-Diisotetradecanoyl-sn-glycerol + UDPglucose <-> proton + Monoglucosyl-1,2 diisotetradecanoylglycerol + UDP | cytosol | - | Clostridium_jeddahtimonense_CL_2.RAST.CDS.3377 | -
isotetradecanoyl-UDP-glucosyltransferase (diglucosyl) | Monoglucosyl-1,2 diisotetradecanoylglycerol + UDPglucose <-> Diglucosyl-1,2 diisotetradecanoylglycerol + proton + UDP | cytosol | - | Clostridium_jeddahtimonense_CL_2.RAST.CDS.3377 | -
isotetradecanoyl-lipoteichoic acid synthesis (n=24), linked, unsubstituted | 24 CDPglycerol + Diglucosyl-1,2 diisotetradecanoylglycerol <-> 24 CMP + 24 proton + Isotetradecanoyllipoteichoic acid (n=24), linked, unsubstituted | cytosol | 2.7.8.12 | Clostridium_jeddahtimonense_CL_2.RAST.CDS.3507 or Clostridium_jeddahtimonense_CL_2.RAST.CDS.3752 | -
isotetradecanoyl-lipoteichoic acid synthesis (n=24), linked, N-acetylglucosamine substituted | Isotetradecanoyllipoteichoic acid (n=24), linked, unsubstituted + 24 UDP-N-acetyl-alpha-D-glucosamine(2-) <-> 24 proton + Isotetradecanoyllipoteichoic acid (n=24), linked, N-acetyl-D-glucosamine + 24 UDP | cytosol | 2.7.8.- | Clostridium_jeddahtimonense_CL_2.RAST.CDS.2631 | -
isohexadecanoyl-UDP-glucosyltransferase (monoglucosyl) | 1,2-Diisohexadecanoyl-sn-glycerol + UDPglucose <-> proton + Monoglucosyl-1,2 diisohexadecanoylglycerol + UDP | cytosol | - | Clostridium_jeddahtimonense_CL_2.RAST.CDS.3377 | -
isohexadecanoyl-UDP-glucosyltransferase (diglucosyl) | Monoglucosyl-1,2 diisohexadecanoylglycerol + UDPglucose <-> Diglucosyl-1,2 diisohexadecanoylglycerol + proton + UDP | cytosol | - | Clostridium_jeddahtimonense_CL_2.RAST.CDS.3377 | -
isohexadecanoyl-lipoteichoic acid synthesis (n=24), linked, unsubstituted | 24 CDPglycerol + Diglucosyl-1,2 diisohexadecanoylglycerol <-> 24 CMP + 24 proton + Isohexadecanoyllipoteichoic acid (n=24), linked, unsubstituted | cytosol | 2.7.8.12 | Clostridium_jeddahtimonense_CL_2.RAST.CDS.3507 or Clostridium_jeddahtimonense_CL_2.RAST.CDS.3752 | -
isohexadecanoyl-lipoteichoic acid synthesis (n=24), linked, N-acetylglucosamine substituted | Isohexadecanoyllipoteichoic acid (n=24), linked, unsubstituted + 24 UDP-N-acetyl-alpha-D-glucosamine(2-) <-> 24 proton + Isohexadecanoyllipoteichoic acid (n=24), linked, N-acetyl-D-glucosamine + 24 UDP | cytosol | 2.7.8.- | Clostridium_jeddahtimonense_CL_2.RAST.CDS.2631 | -
Myristoyl-UDP-glucosyltransferase monoglucosyl | 1,2-Diacyl-sn-glycerol (ditetradecanoyl, n-C14:0) + UDPglucose <-> proton + Monoglucosyl-1,2 dimyristoylglycerol + UDP | cytosol | - | Clostridium_jeddahtimonense_CL_2.RAST.CDS.3377 | -
Myristoyl-UDP-glucosyltransferase diglucosyl | Monoglucosyl-1,2 dimyristoylglycerol + UDPglucose <-> Diglucosyl-1,2 dimyristoylglycerol + proton + UDP | cytosol | - | Clostridium_jeddahtimonense_CL_2.RAST.CDS.3377 | -
myristoyl-lipoteichoic acid synthesis (n=24), linked, unsubstituted | 24 CDPglycerol + Diglucosyl-1,2 dimyristoylglycerol <-> 24 CMP + 24 proton + Myristoyllipoteichoic acid (n=24), linked, unsubstituted | cytosol | 2.7.8.12 | Clostridium_jeddahtimonense_CL_2.RAST.CDS.3752 or Clostridium_jeddahtimonense_CL_2.RAST.CDS.3507 | -
myristoyl-lipoteichoic acid synthesis (n=24), linked, N-acetylglucosamine substituted | Myristoyllipoteichoic acid (n=24), linked, unsubstituted + 24 UDP-N-acetyl-alpha-D-glucosamine(2-) <-> 24 proton + Myristoyllipoteichoic acid (n=24), linked, N-acetyl-D-glucosamine + 24 UDP | cytosol | 2.7.8.- | Clostridium_jeddahtimonense_CL_2.RAST.CDS.2631 | -
phosphoglucosamine mutase | D-Glucosamine 1-phosphate <-> D-Glucosamine 6-phosphate | cytosol | 5.4.2.10 | Clostridium_jeddahtimonense_CL_2.RAST.CDS.419 | -
Palmitoyl-UDP-glucosyltransferase monoglucosyl | 1,2-Diacyl-sn-glycerol (dihexadecanoyl, n-C16:0) + UDPglucose <-> proton + Monoglucosyl-1,2 dipalmitoylglycerol + UDP | cytosol | - | Clostridium_jeddahtimonense_CL_2.RAST.CDS.3377 | -
Palmitoyl-UDP-glucosyltransferase diglucosyl | Monoglucosyl-1,2 dipalmitoylglycerol + UDPglucose <-> Diglucosyl-1,2 dipalmitoylglycerol + proton + UDP | cytosol | - | Clostridium_jeddahtimonense_CL_2.RAST.CDS.3377 | -
palmitoyl-lipoteichoic acid synthesis (n=24), linked, unsubstituted | 24 CDPglycerol + Diglucosyl-1,2 dipalmitoylglycerol <-> 24 CMP + 24 proton + Palmitoyllipoteichoic acid (n=24), linked, unsubstituted | cytosol | 2.7.8.12 | Clostridium_jeddahtimonense_CL_2.RAST.CDS.3507 or Clostridium_jeddahtimonense_CL_2.RAST.CDS.3752 | -
palmitoyl-lipoteichoic acid synthesis (n=24), linked, N-acetylglucosamine substituted | Palmitoyllipoteichoic acid (n=24), linked, unsubstituted + 24 UDP-N-acetyl-alpha-D-glucosamine(2-) <-> 24 proton + Palmitoyllipoteichoic acid (n=24), linked, N-acetyl-D-glucosamine + 24 UDP | cytosol | 2.7.8.- | Clostridium_jeddahtimonense_CL_2.RAST.CDS.2631 | -
Stearoyl-glycerol-3-phosphate O-acyltransferase | Glycerol 3-phosphate + Stearoyl-CoA (n-C18:0CoA) -> 1-octadecanoyl-sn-glycerol 3-phosphate + Coenzyme A | cytosol | - | Clostridium_jeddahtimonense_CL_2.RAST.CDS.2017 and Clostridium_jeddahtimonense_CL_2.RAST.CDS.1595 | -
Stearoyl-UDP-glucosyltransferase monoglucosyl | 1,2-Diacyl-sn-glycerol (dioctadecanoyl, n-C18:0) + UDPglucose -> proton + Monoglucosyl-1,2 distearoylglycerol + UDP | cytosol | - | Clostridium_jeddahtimonense_CL_2.RAST.CDS.3377 | -
Stearoyl-UDP-glucosyltransferase diglucosyl | Monoglucosyl-1,2 distearoylglycerol + UDPglucose -> Diglucosyl-1,2 distearoylglycerol + proton + UDP | cytosol | - | Clostridium_jeddahtimonense_CL_2.RAST.CDS.3377 | -
stearoyl-lipoteichoic acid synthesis (n=24), linked, unsubstituted | 24 CDPglycerol + Diglucosyl-1,2 distearoylglycerol <-> 24 CMP + 24 proton + Stearoyllipoteichoic acid (n=24), linked, unsubstituted | cytosol | 2.7.8.12 | Clostridium_jeddahtimonense_CL_2.RAST.CDS.3507 or Clostridium_jeddahtimonense_CL_2.RAST.CDS.3752 | -
Stearoyl-lipoteichoic acsd synthesis n=24 linked glucose substituted | Stearoyllipoteichoic acid (n=24), linked, unsubstituted + 24 UDPglucose <-> 24 proton + Stearoyllipoteichoic acid (n=24), linked, glucose substituted + 24 UDP | cytosol | - | - | -
Stearoyl-lipoteichoic acid synthesis n=24 unlinked D-alanine substituted | 24 D-alanine + 24 ATP + Stearoyllipoteichoic acid (n=24), linked, unsubstituted -> 24 AMP + 24 Water + 24 Diphosphate + Stearoyllipoteichoic acid (n=24), linked, D-alanine substituted | cytosol | - | - | -
stearoyl-lipoteichoic acid synthesis (n=24), linked, N-acetylglucosamine substituted | Stearoyllipoteichoic acid (n=24), linked, unsubstituted + 24 UDP-N-acetyl-alpha-D-glucosamine(2-) <-> 24 proton + Stearoyllipoteichoic acid (n=24), linked, N-acetyl-D-glucosamine + 24 UDP | cytosol | 2.7.8.- | Clostridium_jeddahtimonense_CL_2.RAST.CDS.2631 | -
Tetradecanoyl-CoA(myristoyl)-glycerol-3-phosphate O-acyltransferase | Glycerol 3-phosphate + Tetradecanoyl-CoA (n-C14:0CoA) <-> 1-tetradecanoyl-sn-glycerol 3-phosphate + Coenzyme A | cytosol | - | Clostridium_jeddahtimonense_CL_2.RAST.CDS.2017 and Clostridium_jeddahtimonense_CL_2.RAST.CDS.1595 | -
anteisopentadecanoyl-lipoteichoic acid synthesis (n=24), linked, unsubstituted | 24 CDPglycerol + Diglucosyl-1,2 dianteisopentadecanoylglycerol <-> Anteisopentadecanoyllipoteichoic acid (n=24), linked, unsubstituted + 24 CMP + 24 proton | cytosol | 2.7.8.12 | Clostridium_jeddahtimonense_CL_2.RAST.CDS.3507 or Clostridium_jeddahtimonense_CL_2.RAST.CDS.3752 | -
anteisopentadecanoyl-lipoteichoic acid synthesis (n=24), linked, N-acetylglucosamine substituted | Anteisopentadecanoyllipoteichoic acid (n=24), linked, unsubstituted + 24 UDP-N-acetyl-alpha-D-glucosamine(2-) <-> Anteisopentadecanoyllipoteichoic acid (n=24), linked, N-acetyl-D-glucosamine + 24 proton + 24 UDP | cytosol | 2.7.8.- | Clostridium_jeddahtimonense_CL_2.RAST.CDS.2631 | -
anteisoheptadecanoyl-lipoteichoic acid synthesis (n=24), linked, unsubstituted | 24 CDPglycerol + Diglucosyl-1,2 dianteisoheptadecanoylglycerol <-> Anteisoheptadecanoyllipoteichoic acid (n=24), linked, unsubstituted + 24 CMP + 24 proton | cytosol | 2.7.8.12 | Clostridium_jeddahtimonense_CL_2.RAST.CDS.3507 or Clostridium_jeddahtimonense_CL_2.RAST.CDS.3752 | -
Anteisoheptadecanoyl-lipoteichoic acid synthesis n=24 linked glucose substituted | Anteisoheptadecanoyllipoteichoic acid (n=24), linked, unsubstituted + 24 UDPglucose <-> Anteisoheptadecanoyllipoteichoic acid (n=24), linked, glucose substituted + 24 proton + 24 UDP | cytosol | - | - | -
Anteisoheptadecanoyl-lipoteichoic acid synthesis n=24 unlinked D-alanine substituted | Anteisoheptadecanoyllipoteichoic acid (n=24), linked, unsubstituted + 24 D-alanine + 24 ATP -> Anteisoheptadecanoyllipoteichoic acid (n=24), linked, D-alanine substituted + 24 AMP + 24 Water + 24 Diphosphate | cytosol | - | - | -
anteisoheptadecanoyl-lipoteichoic acid synthesis (n=24), linked, N-acetylglucosamine substituted | Anteisoheptadecanoyllipoteichoic acid (n=24), linked, unsubstituted + 24 UDP-N-acetyl-alpha-D-glucosamine(2-) <-> Anteisoheptadecanoyllipoteichoic acid (n=24), linked, N-acetyl-D-glucosamine + 24 proton + 24 UDP | cytosol | 2.7.8.- | Clostridium_jeddahtimonense_CL_2.RAST.CDS.2631 | -
UDP-N-acetylenolpyruvoylglucosamine reductase | proton + Nicotinamide adenine dinucleotide phosphate - reduced + UDP-N-acetyl-3-O-(1-carboxyvinyl)-D-glucosamine -> Nicotinamide adenine dinucleotide phosphate + UDP-N-acetylmuramate | cytosol | 1.1.1.158 | Clostridium_jeddahtimonense_CL_2.RAST.CDS.3817 | -
UDP-N-acetylmuramoyl-L-alanine synthetase | L-alanine + ATP + UDP-N-acetylmuramate -> ADP + proton + hydrogenphosphate + UDP-N-acetylmuramoyl-L-alanine | cytosol | 6.3.2.8 | Clostridium_jeddahtimonense_CL_2.RAST.CDS.222 | -
UDP-N-acetylmuramoyl-L-alanyl-D-glutamate synthetase | ATP + D-Glutamate + UDP-N-acetylmuramoyl-L-alanine -> ADP + proton + hydrogenphosphate + UDP-N-acetylmuramoyl-L-alanyl-D-glutamate | cytosol | 6.3.2.9 | Clostridium_jeddahtimonense_CL_2.RAST.CDS.270 | -
UDP-N-acetylmuramoyl-L-alanyl-D-glutamyl-meso-2,6-diaminopimelate synthetase | meso-2,6-Diaminoheptanedioate + ATP + UDP-N-acetylmuramoyl-L-alanyl-D-glutamate -> ADP + proton + hydrogenphosphate + UDP-N-acetylmuramoyl-L-alanyl-D-gamma-glutamyl-meso-2,6-diaminopimelate | cytosol | 6.3.2.13 | Clostridium_jeddahtimonense_CL_2.RAST.CDS.2355 | -
UDP-N-acetylmuramoyl-L-alanyl-D-glutamyl-meso-2,6-diaminopimeloyl-D-alanyl-D-alanine synthetase | D-Alanyl-D-alanine + ATP + UDP-N-acetylmuramoyl-L-alanyl-D-gamma-glutamyl-meso-2,6-diaminopimelate -> ADP + proton + hydrogenphosphate + UDP-N-acetylmuramoyl-L-alanyl-D-glutamyl-meso-2,6-diaminopimeloyl-D-alanyl-D-alanine | cytosol | 6.3.2.15 | - | -
Undecaprenyl diphosphate synthase | Farnesyl diphosphate + 8 Isopentenyl diphosphate -> 8 Diphosphate + Undecaprenyl diphosphate | cytosol | 2.5.1.31 | Clostridium_jeddahtimonense_CL_2.RAST.CDS.1623 or Clostridium_jeddahtimonense_CL_2.RAST.CDS.1718 | -
URFGTT | 2-Octaprenyl-6-methoxy-1,4-benzoquinone + S-Adenosyl-L-methionine -> 2-Octaprenyl-3-methyl-6-methoxy-1,4-benzoquinone + S-Adenosyl-L-homocysteine + proton | cytosol | 2.1.1.- | Clostridium_jeddahtimonense_CL_2.RAST.CDS.714 | -

Subsystem: Cell wall biosynthesis